Phospholipid Biosynthesis CL(15:0cycw5/17:0cycw7/16:1(9Z)/17:0cycw7) (SMP0121476, PW122784)

Organism: Pseudomonas aeruginosa
Category: Metabolic
Propagated by homology from PW001148

Reactions and transport
1. Dihydroxyacetone phosphate + Hydrogen Ion + NADPH => NADP + Glycerol 3-phosphate; catalysed by glycerol-3-phosphate dehydrogenase (aerobic); EC 1.1.1.94
2. Glycerol 3-phosphate + 9,10-Methylenetetradecanoyl-CoA => Coenzyme A + LPA(15:0cycw5/0:0); catalysed by Glycerol-3-phosphate acyltransferase (plsB)
3. LPA(15:0cycw5/0:0) + acyl-[acp] => a holo-[acyl-carrier protein] + PA(15:0cycw5/17:0cycw7); EC 2.3.1.51
4. Cytidine triphosphate + Hydrogen Ion + PA(15:0cycw5/17:0cycw7) => CDP-DG(15:0cycw5/17:0cycw7) + Pyrophosphate
5. CDP-DG(15:0cycw5/17:0cycw7) + L-Serine => Cytidine monophosphate + Hydrogen Ion + PS(15:0cycw5/17:0cycw7)
6. Hydrogen Ion + PS(15:0cycw5/17:0cycw7) => Carbon dioxide + PE(15:0cycw5/17:0cycw7); catalysed by Phosphatidylserine decarboxylase proenzyme (psd)
7. LPA(15:0cycw5/0:0) + 9,10-Methylenehexadecanoyl-CoA => Coenzyme A + PA(15:0cycw5/17:0cycw7)
8. acyl-[acp] + Glycerol 3-phosphate => a holo-[acyl-carrier protein] + LPA(15:0cycw5/0:0); catalysed by Glycerol-3-phosphate acyltransferase (plsB); EC 2.3.1.15
9. CDP-DG(16:1(9Z)/17:0cycw7) + Glycerol 3-phosphate => Cytidine monophosphate + PGP(16:1(9Z)/17:0cycw7) + Hydrogen Ion; EC 2.7.8.5
10. Water + PGP(16:1(9Z)/17:0cycw7) => PG(16:1(9Z)/17:0cycw7) + Phosphate; catalysed by phosphatidylglycerophosphatase
11. PG(16:1(9Z)/17:0cycw7) + PE(15:0cycw5/17:0cycw7) => Ethanolamine + CL(15:0cycw5/17:0cycw7/16:1(9Z)/17:0cycw7)
12. PG(16:1(9Z)/17:0cycw7) + PG(15:0cycw5/17:0cycw7) => Glycerol + CL(15:0cycw5/17:0cycw7/16:1(9Z)/17:0cycw7); catalysed by cardiolipin synthase (clsA); EC 2.7.8.-

Linked pathways
Glycolysis and Pyruvate Dehydrogenase (SMP0000807) via Dihydroxyacetone phosphate

Proteins
Cardiolipin synthase A (clsA, B7V5T6); acyl-[acp]; Phosphatidylserine decarboxylase proenzyme (psd, A6VD70); Glycerol-3-phosphate acyltransferase (plsB, B7V2U0)

Metabolites
9,10-Methylenehexadecanoyl-CoA; 9,10-Methylenetetradecanoyl-CoA; CDP-DG(15:0cycw5/17:0cycw7); CDP-DG(16:1(9Z)/17:0cycw7); CL(15:0cycw5/17:0cycw7/16:1(9Z)/17:0cycw7); Carbon dioxide; Coenzyme A; Cytidine monophosphate; Cytidine triphosphate; Dihydroxyacetone phosphate; Ethanolamine; Glycerol; Glycerol 3-phosphate; Hydrogen Ion; L-Serine; LPA(15:0cycw5/0:0); NADP; NADPH; PA(15:0cycw5/17:0cycw7); PE(15:0cycw5/17:0cycw7); PG(15:0cycw5/17:0cycw7); PG(16:1(9Z)/17:0cycw7); PGP(16:1(9Z)/17:0cycw7); PS(15:0cycw5/17:0cycw7); Phosphate; Pyrophosphate; Water; a holo-[acyl-carrier protein]

Description
Phospholipids are membrane components in P. aeruginosa. All phospholipids contain sn-glycerol-3-phosphate esterified with fatty acids at the sn-1 and sn-2 positions. The reaction starts from a glycerone phosphate (dihydroxyacetone phosphate) produced in glycolysis. The glycerone phosphate is transformed into an sn-glycerol 3-phosphate (glycerol 3 phosphate) by NADPH-driven glycerol-3-phosphate dehydrogenase. sn-Glycerol 3-phosphate is transformed to a 1-acyl-sn-glycerol 3-phosphate (lysophosphatidic acid). This can be achieved by an sn-glycerol-3-phosphate acyltransferase that interacts either with a long-chain acyl-CoA or with an acyl-[acp]. The 1-acyl-sn-glycerol 3-phosphate is transformed into a 1,2-diacyl-sn-glycerol 3-phosphate (phosphatidic acid) through a 1-acylglycerol-3-phosphate O-acyltransferase. This compound is then converted into a CPD-diacylglycerol through a CTP phosphatidate cytididyltransferase. CPD-diacylglycerol can be transformed either into an L-1-phosphatidylserine or an L-1-phosphatidylglycerol-phosphate through a phosphatidylserine synthase or a phosphatidylglycerophosphate synthase, respectively. The L-1-phosphatidylserine transforms into L-1-phosphatidylethanolamine through a phosphatidylserine decarboxylase. On the other hand, L-1-phosphatidylglycerol-phosphate gets transformed into an L-1-phosphatidyl-glycerol through a phosphatidylglycerophosphatase. These 2 products combine to produce a cardiolipin and an ethanolamine. The L-1 phosphatidyl-glycerol can also interact with cardiolipin synthase resulting in a glycerol and a cardiolipin.